Fructose and mannose metabolism in an organism or community that the file does not name
Subsystem of SRR9206146.asm1 (Gibbons-Lab/2021_microbiome_course_data), a genome-scale metabolic model of an organism or community that the file does not name. It holds 8 reactions and 12 genes.
The model file names no subsystems; reactions are grouped by the subsystem or pathway that their identifiers have in BiGG, VMH, KEGG or MetaCyc, so a group may be only a fragment of its pathway.

- ATP + D-Galactose => ADP + D-Galactose 6-phosphate + H+ in the cytosol. A6PAG, encoded by k141_387_17.
- ATP + Beta D-Galactose => ADP + D-Galactose 6-phosphate + H+ in the cytosol. A6PAG2, encoded by k141_387_17.
- CTP + D-Fructose 6-phosphate => CDP + D-Fructose 1,6-bisphosphate + H+ in the cytosol. CD6P, encoded by k141_429_72.
- D-Fructose 1-phosphate <=> Dihydroxyacetone phosphate + D-Glyceraldehyde in the cytosol. D Fructose 1 phosphate D glyceraldehyde 3 phosphate lyase (EC 4.1.2.13), encoded by k141_475_17.
- D-Fructose 6-phosphate + ITP => D-Fructose 1,6-bisphosphate + H+ + IDP in the cytosol. ID6P, encoded by k141_429_72.
- GTP + H+ + D-Mannose 1-phosphate => GDP-D-mannose + Diphosphate in the cytosol. Mannose 1 phosphate guanylyltransferase (EC 2.7.7.13), encoded by k141_263_5 or k141_463_20 or k141_480_7 or k141_532_9 or k141_69_30.
- NAD+ + D-Sorbitol => D-Fructose + H+ + NADH in the cytosol. D sorbitol dehydrogenase  D fructose producing (EC 1.1.1.14, 1.1.1.15), encoded by k141_28_7 or k141_389_20 or k141_38_52 or k141_421_19.
- D-Fructose 6-phosphate + UTP => D-Fructose 1,6-bisphosphate + H+ + UDP in the cytosol. UTP:D-fructose-6-phosphate 1-phosphotransferase EC:2.7.1.11, encoded by k141_429_72.